1739394.0 (lanl/friendlyNets): Thiamine metabolism
Organism: Porphyromonas sp. HMSC065F10
3 reactions and 4 genes.
The model file names no subsystems; reactions are grouped by the subsystem or pathway that their identifiers have in BiGG, VMH, KEGG or MetaCyc, so a group may be only a fragment of its pathway.

1. ATP:thiamine diphosphotransferase, EC 2.7.6.2
   Thiamin + ATP -> TPP + AMP + H+  (cytosol)
   Genes: WP_070465014.1

2. 1-Deoxy-D-xylulose-5-phosphate pyruvate-lyase (carboxylating), EC 2.2.1.7
   Pyruvate + H+ + Glyceraldehyde3-phosphate -> CO2 + 1-deoxy-D-xylulose5-phosphate  (cytosol)
   Genes: WP_246825391.1

3. ATP:thiamin-phosphate phosphotransferase, EC 2.7.4.16
   Thiamine phosphate + ATP + H+ -> ADP + TPP  (cytosol)
   Genes: WP_070467218.1 or WP_083289748.1